AGORA2 Bacillus atrophaeus ATCC 49822 2: Fructose and mannose metabolism
Organism: Bacillus atrophaeus ATCC 49822 2
21 reactions and 39 genes.

- Allulose 6-phosphate ⇌ D-Fructose 6-phosphate in the cytosol. Allulose 6-phosphate epimerase (EC 5.1.3, 5.1.3.-), encoded by BATR8222_RS19120.
- ADP + D-Fructose 6-phosphate ⇌ AMP + D-Fructose 1,6-bisphosphate + proton in the cytosol. ADP:D-fructose-6-phosphate 1-phosphotransferase, encoded by BATR8222_RS10940 or WP_003326663.1.
- D-Fructose 6-phosphate + ITP(3-) ⇌ D-Fructose 1,6-bisphosphate + proton + IDP(3-) in the cytosol. ITP:D-fructose-6-phosphate 1-phosphotransferase, encoded by BATR8222_RS17060 or BATR8222_RS17065 or WP_003328098.1 or BATR8222_RS05305.
- D-Mannitol 1-phosphate + Nicotinamide adenine dinucleotide ⇌ D-Fructose 6-phosphate + proton + Nicotinamide adenine dinucleotide - reduced in the cytosol. mannitol-1-phosphate 5-dehydrogenase (EC 1.1.1.17), encoded by (WP_004430325.1 or BATR8222_RS16225) or (WP_004430325.1 or BATR8222_RS16225).
- D-Mannose 6-phosphate ⇌ D-Fructose 6-phosphate in the cytosol. Mannose-6-Phosphate Isomerase (EC 5.3.1.8), encoded by (BATR8222_RS06840 or BATR8222_RS16940 or WP_003326683.1) or WP_003328226.1.
- D-Fructose 6-phosphate + UTP → D-Fructose 1,6-bisphosphate + proton + UDP in the cytosol. UTP:D-Fructose-6-Phosphate 1-Phosphotransferase, encoded by BATR8222_RS17060 or BATR8222_RS17065 or WP_003328098.1 or BATR8222_RS05305.
- ATP + Erythritol ⇌ ADP + D-Erythritol 4-phosphate in the cytosol. ATP:erythritol 4-phosphotransferase, encoded by WP_003327832.1 or BATR8222_RS15585.
- beta-D-fructofuranose 2,6-bisphosphate(4-) + Water → D-Fructose 6-phosphate + hydrogenphosphate in the cytosol. Fructose-2, 6-Bisphosphate 2-Phosphatase (EC 3.1.3.46), encoded by BATR8222_RS15640 or BATR8222_RS17310.
- ATP + L-fucose → ADP + L-Fucose 1-phosphate + proton in the cytosol. Fucokinase (EC 2.7.1.52), encoded by BATR8222_RS02150 or WP_003327237.1.
- Water + mannotriose (beta-1,4) ⇌ D-Galactose + Melibiose in the cytosol. Alpha-galactosidase (EC 3.2.1.22), encoded by BATR8222_RS13000.
- L-Rhamnose ⇌ L-Rhamnulose in the cytosol. L-rhamnose isomerase (EC 5.3.1.14), encoded by (BATR8222_RS12395 or WP_004429946.1) or (WP_004429946.1 or BATR8222_RS12395).
- ATP + L-Rhamnulose → ADP + proton + L-Rhamnulose 1-phosphate in the cytosol. rhamnulokinase (EC 2.7.1.5), encoded by WP_004429941.1 or BATR8222_RS12385.
- L-Rhamnulose 1-phosphate ⇌ Dihydroxyacetone phosphate + (S)-lactaldehyde in the cytosol. Rhamnulose-1-phosphate aldolase (EC 4.1.2.19), encoded by BATR8222_RS12375 and BATR8222_RS12375.
- D-Fructose 1-phosphate ⇌ Dihydroxyacetone phosphate + D-Glyceraldehyde in the cytosol. D-Fructose 1-Phosphate D-Glyceraldehyde-3-Phosphate-Lyase (EC 4.1.2.13), encoded by BATR8222_RS10310 or BATR8222_RS14150.
- ATP + D-Glyceraldehyde → ADP + Glyceraldehyde 3-phosphate + proton in the cytosol. Triokinase (EC 2.7.1.28), encoded by WP_013390707.1 or BATR8222_RS14290 or BATR8222_RS12575.
- Nicotinamide adenine dinucleotide + D-glucitol → D-Fructose + proton + Nicotinamide adenine dinucleotide - reduced in the cytosol. D-Sorbitol Dehydrogenase (D-Fructose Producing) (EC 1.1.1.14, 1.1.1.15), encoded by WP_003328517.1 or BATR8222_RS12760 or BATR8222_RS13550.
- ATP + D-Fructose → ADP + D-Fructose 6-phosphate + proton in the cytosol. Hexokinase (D-Fructose:ATP) (EC 2.7.1.1, 2.7.1.4), no gene assigned.
- ATP + D-Fructose → ADP + D-Fructose 1-phosphate + proton in the cytosol. Ketohexokinase (EC 2.7.1.3), encoded by BATR8222_RS04845.
- D-glucose ⇌ D-Fructose in the cytosol. xylose isomerase (EC 5.3.1.5), encoded by WP_003328038.1 or (AAHT65_RS01490 [WP_003327190.1] or BATR8222_RS12290).
- Water + Nicotinamide adenine dinucleotide + Salicylaldehyde ⇌ 2 proton + Nicotinamide adenine dinucleotide - reduced + Salicylic acid, o-Hydroxybenzoic acid in the cytosol. salicylaldehyde:NAD+ oxidoreductase, encoded by BATR8222_RS00960 or WP_003328886.1.
- D-Tagatose 6-phosphate + UTP ⇌ proton + D-Tagatose 1,6-biphosphate + UDP in the cytosol. UTP:D-Tagatose 6-phosphate 1-phosphotransferase, encoded by BATR8222_RS17060 or BATR8222_RS17065 or WP_003328098.1 or BATR8222_RS05305.